Vitamin B12 metabolism in Ruminococcus nov ERR2230055
Subsystem of AGORA2 Ruminococcus nov ERR2230055, a genome-scale metabolic model of Ruminococcus nov ERR2230055, version 2.01. It holds 22 reactions and 13 genes.

1. Cobinamide adenyltransferase, EC 2.5.1.17
   ATP + Cobinamide + H+ <=> Adenosyl cobinamide + triphosphate(5-)  (cytosol)
   Genes: ERR2230055.contigs.RAST.CDS.651
   MetaNetX MNXR81868

2. Adenosyl cobinamide kinase, EC 2.7.1.156
   Adenosyl cobinamide + ATP => Adenosyl cobinamide phosphate + ADP + H+  (cytosol)
   Genes: ERR2230055.contigs.RAST.CDS.1324
   MetaNetX MNXR81559

3. Adenosyl cobinamide phosphate guanyltransferase, EC 2.7.1.156
   Adenosyl cobinamide phosphate + GTP + H+ => Adenosine-GDP-cobinamide + Diphosphate  (cytosol)
   Genes: ERR2230055.contigs.RAST.CDS.1324
   MetaNetX MNXR356

4. Adenosylcobalamin 5-phosphate synthase, EC 3.1.3.73
   Adenosine-GDP-cobinamide + N1-(alpha-D-ribosyl)-5,6-dimethylbenzimidazole => Adenosylcobalamin + GMP + H+  (cytosol)
   Genes: ERR2230055.contigs.RAST.CDS.1325
   MetaNetX MNXR81563

5. Adenosyl cobinamide kinase (GTP), EC 2.7.1.156
   Adenosyl cobinamide + GTP => Adenosyl cobinamide phosphate + GDP + H+  (cytosol)
   Genes: ERR2230055.contigs.RAST.CDS.1324
   MetaNetX MNXR85460

6. precorrin-3B C17-methyltransferase, EC 2.1.1.131
   S-Adenosyl-L-methionine + cobalt-precorrin 3 => S-Adenosyl-L-homocysteine + cobalt-precorrin 4  (cytosol)
   Genes: ERR2230055.contigs.RAST.CDS.1277
   MetaNetX MNXR68567

7. precorrin-4 C11-methyltransferase, EC 2.1.1.133
   S-Adenosyl-L-methionine + cobalt-precorrin 4 => S-Adenosyl-L-homocysteine + cobalt-precorrin 5 + H+  (cytosol)
   Genes: ERR2230055.contigs.RAST.CDS.1275
   MetaNetX MNXR68568

8. precorrin-6Y C5,15-methyltransferase (decarboxylating), EC 2.1.1.132
   2 S-Adenosyl-L-methionine + cobalt-dihydro-precorrin 6 => 2 S-Adenosyl-L-homocysteine + CO2 + cobalt-precorrin 8 + H+  (cytosol)
   Genes: ERR2230055.contigs.RAST.CDS.1279
   MetaNetX MNXR71639

9. precorrin-8X methylmutase, EC 5.4.1.2
   cobalt-precorrin 8 <=> Cobyrinate  (cytosol)
   Genes: ERR2230055.contigs.RAST.CDS.1273
   MetaNetX MNXR82041

10. Oxygen Independent coproporphyrinogen-III oxidase, EC 1.3.99.22
   2 S-Adenosyl-L-methionine + Coproporphyrinogen III => 2 CO2 + 2 5-Deoxyadenosine + 2 L-methionine + Protoporphyrinogen IX  (cytosol)
   MetaNetX MNXR1273

11. cob(I)yrinic acid a,c-diamide adenosyltransferase, EC 2.5.1.17
   ATP + Cob(I)yrinate a,c diamide + H+ => Adenosyl cobyrinate diamide + triphosphate(5-)  (cytosol)
   Genes: ERR2230055.contigs.RAST.CDS.651
   MetaNetX MNXR82082

12. adenosylcobyric acid synthase (glutamine-hydrolysing), EC 6.3.5.10
   Adenosyl cobyrinate diamide + 4 ATP + 4 L-glutamine + 4 H2O => adenosyl-cobyric acid + 4 ADP + 4 L-glutamate + 4 H+ + 4 phosphate  (cytosol)
   Genes: ERR2230055.contigs.RAST.CDS.652
   MetaNetX MNXR81554

13. adenosylcobinamide-phosphate synthase, EC 6.3.1.10
   adenosyl-cobyric acid + 1-Aminopropan-2-ol + ATP => Adenosyl cobinamide + ADP + H+ + phosphate  (cytosol)
   Genes: ERR2230055.contigs.RAST.CDS.2676
   MetaNetX MNXR81553

14. adenosylcobinamide-phosphate synthase, EC 6.3.1.10
   adenosyl-cobyric acid + D-1-Aminopropan-2-ol O-phosphate + ATP => Adenosyl cobinamide phosphate + ADP + H+ + phosphate  (cytosol)
   Genes: ERR2230055.contigs.RAST.CDS.2676
   MetaNetX MNXR469

15. precorrin-3B C17-methyltransferase, EC 2.1.1.131
   S-Adenosyl-L-methionine + Precorrin 3B => S-Adenosyl-L-homocysteine + 3 H+ + Precorrin 4  (cytosol)
   Genes: ERR2230055.contigs.RAST.CDS.1277
   MetaNetX MNXR4114

16. precorrin-4 C11-methyltransferase, EC 2.1.1.133
   S-Adenosyl-L-methionine + Precorrin 4 => S-Adenosyl-L-homocysteine + H+ + Precorrin 5  (cytosol)
   Genes: ERR2230055.contigs.RAST.CDS.1275
   MetaNetX MNXR4113

17. precorrin-6Y C5,15-methyltransferase (decarboxylating), EC 2.1.1.132
   2 S-Adenosyl-L-methionine + Precorrin 6B => 2 S-Adenosyl-L-homocysteine + CO2 + 2 H+ + Precorrin 8  (cytosol)
   Genes: ERR2230055.contigs.RAST.CDS.1279 or ERR2230055.contigs.RAST.CDS.1279
   MetaNetX MNXR82040

18. precorrin-8X methylmutase, EC 5.4.1.2
   H+ + Precorrin 8 => Hydrogenobyrinate  (cytosol)
   Genes: ERR2230055.contigs.RAST.CDS.1273
   MetaNetX MNXR83577

19. alpha-ribazole 5-phosphate phosphatase, EC 3.1.3.-
   N1-(5-Phospho-alpha-D-ribosyl)-5,6-dimethylbenzimidazole + H2O => phosphate + N1-(alpha-D-ribosyl)-5,6-dimethylbenzimidazole  (cytosol)
   Genes: ERR2230055.contigs.RAST.CDS.2675 or ERR2230055.contigs.RAST.CDS.111
   MetaNetX MNXR4671

20. sirohydrochlorin cobaltochelatase, irreversible, EC 4.99.1.3
   Co2+ + sirohydrochlorin => cobalt-precorrin 2 + H+  (cytosol)
   Genes: ERR2230055.contigs.RAST.CDS.1284
   MetaNetX MNXR85382

21. sirohydrochlorin ferrochelatase, EC 2.1.1.107, 1.3.1.76, 4.99.1.4
   Fe2+ + sirohydrochlorin => 3 H+ + Siroheme  (cytosol)
   Genes: ERR2230055.contigs.RAST.CDS.1284
   MetaNetX MNXR69900

22. threonine-phosphate decarboxylase, EC 4.1.1.81
   H+ + L-Threonine O-3-phosphate => D-1-Aminopropan-2-ol O-phosphate + CO2  (cytosol)
   Genes: ERR2230055.contigs.RAST.CDS.653
   MetaNetX MNXR5061

Genes: ERR2230055.contigs.RAST.CDS.1324, ERR2230055.contigs.RAST.CDS.2676, ERR2230055.contigs.RAST.CDS.652, ERR2230055.contigs.RAST.CDS.1325, ERR2230055.contigs.RAST.CDS.651, ERR2230055.contigs.RAST.CDS.1277, ERR2230055.contigs.RAST.CDS.1275, ERR2230055.contigs.RAST.CDS.1279, ERR2230055.contigs.RAST.CDS.1273, ERR2230055.contigs.RAST.CDS.2675, ERR2230055.contigs.RAST.CDS.111, ERR2230055.contigs.RAST.CDS.1284, ERR2230055.contigs.RAST.CDS.653